AGORA2 Escherichia coli LCT EC59: Reactions with no subsystem
Organism: Escherichia coli LCT EC59
39 reactions and 18 genes.

reaction | equation | compartment | EC | gene rule | PMID
ATP synthase (four protons for one ATP), periplasmatic | ADP [cytosol] + 4 H+ [periplasm] + phosphate [cytosol] → ATP [cytosol] + H2O [cytosol] + 3 H+ [cytosol] | several | - | - | -
cytochrome oxidase bd (ubiquinol-8: 2 protons), periplasmatic | 2 H+ [cytosol] + 0.5 O2 [cytosol] + Ubiquinol-8 [cytosol] → H2O [cytosol] + 2 H+ [periplasm] + Ubiquinone-8 [cytosol] | several | - | - | -
formate dehydrogenase (quinone-8: 2 protons), periplasmatic | Formate [cytosol] + 3 H+ [cytosol] + Ubiquinone-8 [cytosol] → CO2 [cytosol] + 2 H+ [periplasm] + Ubiquinol-8 [cytosol] | several | - | - | -
FMNH2-dependent monooxygenase | Reduced FMN + Isethionic acid + O2 → FMN + glycolaldehyde + H2O + H+ + Sulfite | cytosol | 1.14.14.5 | D836_RS0121330 or WP_000055976.1 | -
FMNH2-dependent monooxygenase (methanesulfonate) | Reduced FMN + methanesulfonate + O2 → formaldehyde + FMN + H2O + H+ + Sulfite | cytosol | 1.14.14.34, 1.14.14.5, 1.14.14. | D836_RS0121330 or WP_000055976.1 | -
FMNH2-dependent monooxygenase (ethanesulfonate) | ethanesulfonate + Reduced FMN + O2 → Acetaldehyde + FMN + H2O + H+ + Sulfite | cytosol | - | D836_RS0121330 or WP_000055976.1 | -
FMNH2-dependent monooxygenase (butanesulfonate) | butanesulfonate + Reduced FMN + O2 → Butanal + FMN + H2O + H+ + Sulfite | cytosol | 1.14.14.5 | WP_000055976.1 or D836_RS0121330 | -
FMN-dependent monooxygenase (hexanesulfonate) | Reduced FMN + hexanesulfonate + O2 → FMN + H2O + H+ + hexanal + Sulfite | cytosol | - | D836_RS0121330 or WP_000055976.1 | -
FMNH2-dependent monooxygenase (sulfoacetate) | Reduced FMN + O2 + sulfoacetate → FMN + glyoxylate + H2O + H+ + Sulfite | cytosol | - | D836_RS0121330 or WP_000055976.1 | -
Fe2 NAD oxidoreductase | 2 Fe2+ + H+ + NAD+ ⇌ 2 Fe3+ + NADH | cytosol | - | D836_RS0120710 | -
bio1 | 0.0030965 10-Formyltetrahydrofolate + 0.0030965 2-Demethylmenaquinone 8 + 0.0030965 5-Methyltetrahydrofolate + 0.0030965 acyl carrier protein + 0.025011 Peptidoglycan polymer (n subunits) + 0.0030965 Adenosylcobalamin + 0.42793 L-alanine + 0.0030965 S-Adenosyl-L-methionine + 0.2467 L-arginine + 0.20083 L-asparagine + 0.20083 L-aspartate + 40.1102 ATP + 0.0030965 calcium(2+) + 0.0030965 Chloride + 0.010648 cardiolipin (tetraoctadecanoyl, n-C18:0) + 0.010648 cardiolipin (14-methyl-hexadecanoyl, anteiso-C17) + 0.010648 cardiolipin (15-methyl-hexadecanoyl, iso-C17) + 0.0030965 CoA + 0.0030965 Co2+ + 0.025011 core oligosaccharide lipid A + 0.084104 CTP + 0.0030965 Cu2+ + 0.076147 L-cysteine + 0.01554 dATP + 0.016501 dCTP + 0.016501 dGTP + DNA replication + 0.02504 dTDP-L-rhamnose + 0.01554 dTTP + 0.0030965 FAD + 0.0030965 Fe2+ + 0.0030965 Fe3+ + 0.21909 L-glutamine + 0.21909 L-glutamate + 0.50987 Glycine + 0.0030965 Reduced glutathione + 0.13541 GTP + 35.5403 H2O + 0.079264 L-histidine + 0.2418 L-isoleucine + 0.0030965 potassium + 0.02504 KDO(2)-lipid IV(A) with laurate + 0.37539 L-leucine + 0.28544 L-lysine + 0.1278 L-methionine + 0.0030965 magnesium + 0.0030965 Mn2+ + 0.0030965 Menaquinone 8 + 0.0030965 NAD+ + 0.0030965 NADP+ + 0.010648 phosphatidylethanolamine (dioctadecanoyl, n-C18:0) + 0.010648 Phosphatidylethanolamine (14-methyl-hexadecanoyl, anteiso-C17) + 0.010648 Phosphatidylethanolamine (15-methyl-hexadecanoyl, iso-C17) + 0.010648 Phosphatidylglycerol (dioctadecanoyl, n-C18:0) + 0.010648 Phosphatidylglycerol (14-methyl-hexadecanoyl, anteiso-C17) + 0.010648 Phosphatidylglycerol (15-methyl-hexadecanoyl, iso-C17) + 0.15452 L-phenylalanine + 0.0030965 Protoheme + 0.18435 L-proline + Protein biosynthesis + 0.0030965 Putrescine + 0.0030965 Pyridoxal 5-phosphate + 0.0030965 Ubiquinone-8 + 0.0030965 Riboflavin + RNA transcription + 0.17946 L-serine + 0.0030965 Siroheme + 0.0030965 sulfate + 0.0030965 Spermidine + 0.0030965 5,6,7,8-Tetrahydrofolate + 0.0030965 Thiamine diphosphate + 0.21107 L-threonine + 0.047202 L-tryptophan + 0.12068 L-tyrosine + 0.025011 Undecaprenyl diphosphate + 0.090832 UTP + 0.35223 L-valine + 0.0030965 Zinc → 0.025011 Peptidoglycan polymer (n-1 subunits) + 40 ADP + 0.0030965 apoprotein + Produced biomass + 0.0030965 Cobinamide + 0.0030965 5,6-Dimethylbenzimidazole + 40 H+ + 39.9969 phosphate + 0.4846 Diphosphate | cytosol | - | - | -
flavin reductase (NAD) | H+ + NADH + Riboflavin → NAD+ + Reduced riboflavin | cytosol | 1.5.1.36, 1.5.1.41 | D836_RS0116335 | -
frdo | Reduced ferredoxin + NADP+ → Oxidized ferredoxin + H+ + NADPH | cytosol | 1.18.1.2 | WP_000796345.1 or D836_RS0111125 | -
hydrogen:ferredoxin oxidoreductase | Reduced ferredoxin → Oxidized ferredoxin + Hydrogen | cytosol | 1.12.7.2 | - | -
hydrogenase (ubiquinone-8: 2 protons), periplasmatic | Hydrogen [cytosol] + 2 H+ [cytosol] + Ubiquinone-8 [cytosol] → 2 H+ [periplasm] + Ubiquinol-8 [cytosol] | several | - | - | -
Hydrogenase (menaquinone8: 2 protons), periplasmatic | Hydrogen [cytosol] + 2 H+ [cytosol] + Menaquinone 8 [cytosol] → 2 H+ [periplasm] + Menaquinol 8 [cytosol] | several | - | - | -
Cytochrome oxidase, proton pump (Menaquinol), periplasmatic | 4 H+ [cytosol] + Menaquinol 8 [cytosol] + 0.5 O2 [cytosol] → H2O [cytosol] + 4 H+ [periplasm] + Menaquinone 8 [cytosol] | several | - | - | -
NADH dehydrogenase (menaquinone-8 & 0 protons) | H+ + Menaquinone 8 + NADH → Menaquinol 8 + NAD+ | cytosol | 1.6.5.3 | D836_RS0124095 or WP_001295966.1 | -
cytochrome oxidase bd (menaquinol-8: 2 protons), periplasmatic | 2 H+ [cytosol] + Menaquinol 8 [cytosol] + 0.5 O2 [cytosol] → H2O [cytosol] + 2 H+ [periplasm] + Menaquinone 8 [cytosol] | several | - | - | -
Dimethyl sulfoxide reductase (Menaquinol 8) | Dimethyl sulfoxide + Menaquinol 8 → Dimethyl sulfide + H2O + Menaquinone 8 | cytosol | 1.8.5.3 | D836_RS0121135 and D836_RS0121140 and D836_RS0121145 | -
Dimethyl sulfoxide reductase (Menaquinol), periplasmatic | Dimethyl sulfoxide [periplasm] + Menaquinol 8 [cytosol] → Dimethyl sulfide [periplasm] + H2O [periplasm] + Menaquinone 8 [cytosol] | several | - | - | -
Ammonia-forming cytochrome c nitrite reductase, periplasmic (Menaquinol), periplasmatic | 2 H+ [periplasm] + 3 Menaquinol 8 [cytosol] + Nitrite [periplasm] → 2 H2O [periplasm] + 3 Menaquinone 8 [cytosol] + Ammonium [periplasm] | several | - | - | -
Nitrate reductase (Menaquinol-8), periplasmatic | 2 H+ [cytosol] + Menaquinol 8 [cytosol] + Nitrate [cytosol] → H2O [cytosol] + 2 H+ [periplasm] + Menaquinone 8 [cytosol] + Nitrite [cytosol] | several | - | - | -
Cytochrome c nitrite reductase | 6 Ferricytochrome c + 2 H2O + Ammonium ⇌ 6 Ferrocytochrome C + 8 H+ + Nitrite | cytosol | 1.7.2.2 | D836_RS1000000128225 or D836_RS0111990 | -
Respiratory nitrate reductase, periplasmic (Menaquinol), periplasmatic | Menaquinol 8 [cytosol] + Nitrate [periplasm] → H2O [periplasm] + Menaquinone 8 [cytosol] + Nitrite [periplasm] | several | - | - | -
Ammonia-forming cytochrome c nitrite reductase, periplasmic (Ubiquinol), periplasmatic | 2 H+ [periplasm] + Nitrite [periplasm] + 3 Ubiquinol-8 [cytosol] → 2 H2O [periplasm] + Ammonium [periplasm] + 3 Ubiquinone-8 [cytosol] | several | - | - | -
Trimethylamine N-oxide reductase (menaquinol 8) | H+ + Menaquinol 8 + Trimethylamine N-oxide → H2O + Menaquinone 8 + trimethylamine | cytosol | 1.6.6.9 | D836_RS0121135 and D836_RS0121140 and D836_RS0121145 | -
Trimethylamine N-oxide reductase menaquinol 8 (extracellular) irreversible, periplasmatic | H+ [periplasm] + Menaquinol 8 [cytosol] + Trimethylamine N-oxide [periplasm] → H2O [periplasm] + Menaquinone 8 [cytosol] + trimethylamine [periplasm] | several | - | - | -
Trimethylamine N-oxide reductase demethylmenaquinol 8 (extracellular), periplasmatic | 2-Demethylmenaquinol 8 [cytosol] + H+ [periplasm] + Trimethylamine N-oxide [periplasm] ⇌ 2-Demethylmenaquinone 8 [cytosol] + H2O [periplasm] + trimethylamine [periplasm] | several | - | - | -
Hydrogenase (Demethylmenaquinone-8: 2 protons) | 2-Demethylmenaquinone 8 + Hydrogen → 2-Demethylmenaquinol 8 | cytosol | 1.12.99.6 | (D836_RS0106270 or D836_RS0121485) and (D836_RS0106285 or D836_RS0121480) | -
Dimethyl sulfoxide reductase (Demethylmenaquinol 8) | 2-Demethylmenaquinol 8 + Dimethyl sulfoxide → 2-Demethylmenaquinone 8 + Dimethyl sulfide + H2O | cytosol | 1.8.5.3 | D836_RS0121140 and D836_RS0121145 and D836_RS0121135 | -
NADH dehydrogenase (demethylmenaquinone-8 & 0 protons) | 2-Demethylmenaquinone 8 + H+ + NADH → 2-Demethylmenaquinol 8 + NAD+ | cytosol | 1.6.5.3 | WP_001295966.1 or D836_RS0124095 | -
Dimethyl sulfoxide reductase (2-demethylmenaquinone), periplasmatic | 2-Demethylmenaquinol 8 [cytosol] + Dimethyl sulfoxide [periplasm] → 2-Demethylmenaquinone 8 [cytosol] + Dimethyl sulfide [periplasm] + H2O [periplasm] | several | - | - | -
Trimethylamine N-oxide reductase (demethylmenaquinol 8) | 2-Demethylmenaquinol 8 + H+ + Trimethylamine N-oxide → 2-Demethylmenaquinone 8 + H2O + trimethylamine | cytosol | 1.6.6.9 | D836_RS0121145 and D836_RS0121140 and D836_RS0121135 | -
NADH dehydrogenase (ubiquinone-8 ) | H+ + NADH + Ubiquinone-8 → NAD+ + Ubiquinol-8 | cytosol | 1.6.5.3 | WP_001295966.1 or D836_RS0124095 | -
NADH dehydrogenase (ubiquinone-8 & 3.5 protons), periplasmatic | 4.5 H+ [cytosol] + NADH [cytosol] + Ubiquinone-8 [cytosol] → 3.5 H+ [periplasm] + NAD+ [cytosol] + Ubiquinol-8 [cytosol] | several | - | - | -
Nitrate reductase (Ubiquinol-8), periplasmatic | 2 H+ [cytosol] + Nitrate [cytosol] + Ubiquinol-8 [cytosol] → H2O [cytosol] + 2 H+ [periplasm] + Nitrite [cytosol] + Ubiquinone-8 [cytosol] | several | - | - | -
Respiratory nitrate reductase, periplasmic (Ubiquinol), periplasmatic | Nitrate [periplasm] + Ubiquinol-8 [cytosol] → H2O [periplasm] + Nitrite [periplasm] + Ubiquinone-8 [cytosol] | several | - | - | -
sn-glycerol 3-phosphate:quinone oxidoreductase | Glycerol 3-phosphate + Chinone ⇌ Dihydroxyacetone phosphate + Hydroquinone | cytosol | - | WP_000448156.1 | -